Starch and sucrose metabolism in Runella slithyformis DSM 19594
Subsystem of KBase model GCF_000218895.1, a genome-scale metabolic model of Runella slithyformis DSM 19594. It holds 7 reactions and 9 genes.
The model file names no subsystems; reactions are grouped by the subsystem or pathway that their identifiers have in BiGG, VMH, KEGG or MetaCyc, so a group may be only a fragment of its pathway.

reaction | equation | compartment | EC | gene rule | PMID
maltose glucohydrolase | H2O + Maltose => 2 D-Glucose | cytosol | 3.2.1.20 | RUNSL_RS12600 and RUNSL_RS20865 | -
alpha,alpha-Trehalose:orthophosphate beta-D-glucosyltransferase | Phosphate + TRHL <=> D-Glucose + beta-D-Glucose 1-phosphate | cytosol | 2.4.1.64 | RUNSL_RS17700 | -
Maltose:phosphate 1-beta-D-glucosyltransferase | Phosphate + Maltose <=> D-Glucose + beta-D-Glucose 1-phosphate | cytosol | 2.4.1.8 | RUNSL_RS17700 | -
alpha,alpha-Trehalose glucohydrolase | H2O + TRHL <=> 2 D-Glucose | cytosol | 3.2.1.28 | RUNSL_RS27390 | -
beta-D-Glucose 1-phosphate 1,6-phosphomutase | beta-D-Glucose 1-phosphate <=> beta-D-Glucose 6-phosphate | cytosol | 5.4.2.6 | RUNSL_RS25295 and RUNSL_RS18385 | -
Maltose alpha-D-glucosylmutase | Maltose <=> TRHL | cytosol | 5.4.99.16 | RUNSL_RS20540 | -
Sucrose 6-phosphate fructohydrolase | H2O + 6-Phosphosucrose <=> D-glucose-6-phosphate + D-Fructose | cytosol | 3.2.1.26 | RUNSL_RS05935 and RUNSL_RS21675 | -